Cardiolipin Biosynthesis CL(12:0/a-13:0/i-14:0/i-15:0) (PW268143)

Organism: Mus musculus
Category: Metabolic
Propagated by homology from PW193653

Description:
Cardiolipin (CL) is an important component of the inner mitochondrial membrane where it constitutes about 20% of the total lipid composition. It is essential for the optimal function of numerous enzymes that are involved in mitochondrial energy metabolism (Wikipedia). Cardiolipin biosynthesis occurs mainly in the mitochondria, but there also exists an alternative synthesis route for CDP-diacylglycerol that takes place in the endoplasmic reticulum. This second route may supplement this pathway. All membrane-localized enzymes are coloured dark green in the image. First, dihydroxyacetone phosphate (or glycerone phosphate) from glycolysis is used by the cytosolic enzyme glycerol-3-phosphate dehydrogenase [NAD(+)] to synthesize sn-glycerol 3-phosphate. Second, the mitochondrial outer membrane enzyme glycerol-3-phosphate acyltransferase esterifies an acyl-group to the sn-1 position of sn-glycerol 3-phosphate to form 1-acyl-sn-glycerol 3-phosphate (lysophosphatidic acid or LPA). Third, the enzyme 1-acyl-sn-glycerol-3-phosphate acyltransferase converts LPA into phosphatidic acid (PA or 1,2-diacyl-sn-glycerol 3-phosphate) by esterifying an acyl-group to the sn-2 position of the glycerol backbone. PA is then transferred to the inner mitochondrial membrane to continue cardiolipin synthesis. Fourth, magnesium-dependent phosphatidate cytidylyltransferase catalyzes the conversion of PA into CDP-diacylglycerol. Fifth, CDP-diacylglycerol--glycerol-3-phosphate 3-phosphatidyltransferase synthesizes phosphatidylglycerophosphate (PGP). Sixth, phosphatidylglycerophosphatase and protein-tyrosine phosphatase dephosphorylates PGP to form phosphatidylglycerol (PG). Last, cardiolipin synthase catalyzes the synthesis of cardiolipin by transferring a phosphatidyl group from a second CDP-diacylglycerol to PG. It requires a divalent metal cation cofactor.

Reactions among these elements:
1. Dihydroxyacetone phosphate + NADH => Glycerol 3-phosphate + NAD; enzyme: Glycerol-3-phosphate dehydrogenase [NAD(+)], cytoplasmic (Gpd1)
2. Lauroyl-CoA + Glycerol 3-phosphate => Coenzyme A + LysoPA(12:0/0:0); enzyme: Glycerol-3-phosphate acyltransferase (Gpam), glycerol-3-phosphate acyltransferase

Proteins:
Glycerol-3-phosphate dehydrogenase [NAD(+)], cytoplasmic (Gpd1, P13707); Glycerol-3-phosphate dehydrogenase [NAD(+)], cytoplasmic (Gpd1, Q5DTS5); 1-Acyl-sn-glycerol-3-phosphate acyltransferase epsilon (Agpat5, Q9D1E8); 1-acyl-sn-glycerol-3-phosphate acyltransferase epsilon (Agpat5, Q8CGN6); Phosphatidate cytidylyltransferase 2 (Cds2, Q99L43); Phosphatidate cytidylyltransferase 2 (Cds2, Q6NSU1); CDP-diacylglycerol--glycerol-3-phosphate 3-phosphatidyltransferase, mitochondrial (Pgs1, Q8BHF7); CDP-diacylglycerol--glycerol-3-phosphate 3-phosphatidyltransferase, mitochondrial (Pgs1, Q8R4R7); Phosphatidylglycerophosphatase and protein-tyrosine phosphatase 1 (Ptpmt1, Q66GT5); Phosphatidylglycerophosphatase and protein-tyrosine phosphatase 1 (Ptpmt1, Q9D622); Glycerol-3-phosphate acyltransferase; Cardiolipin synthase

Genes in the diagram:
Gpam, Crls1

Metabolites:
Anteisotridecanoyl-CoA; CDP-DG(i-14:0/i-15:0); Coenzyme A; Cytidine monophosphate; Cytidine triphosphate; Dihydroxyacetone phosphate; Glycerol 3-phosphate; Hydrogen Ion; Lauroyl-CoA; LysoPA(12:0/0:0); NAD; NADH; PG(16:0/16:0); Phosphate; Pyrophosphate; Water